A KEGG organism pathway
Organism: Streptococcus sp. VT 162 (Prokaryotes > Bacteria > Bacilli > Streptococcus)
Derived from the reference map by orthology, which does not show that the pathway is active here.

Reactions:
- Catechol => 2-Hydroxymuconate semialdehyde. Catechol + Oxygen <=> 2-Hydroxymuconate semialdehyde (R00816, EC 1.13.11.2). Catalysed by catechol 2,3-dioxygenase: V470_00345.
- 2-Hydroxymuconate <=> gamma-Oxalocrotonate (R03966, EC 5.3.2.6). Catalysed by 4-oxalocrotonate tautomerase: V470_04905.
- Acetoacetyl-CoA => Acetyl-CoA. 2 Acetyl-CoA <=> CoA + Acetoacetyl-CoA (R00238, EC 2.3.1.9). Catalysed by acetyl-CoA C-acetyltransferase: V470_09655.
- 3-Sulfocatechol => 2-Hydroxymuconate. 3-Sulfocatechol + Oxygen + H2O <=> 2-Hydroxymuconate + Sulfite (R07795, EC 1.13.11.2). Catalysed by catechol 2,3-dioxygenase: V470_00345.

Name of this pathway: Benzoate degradation - Streptococcus sp. VT 162
KEGG pathway stv00362
Class: Metabolism > Xenobiotics biodegradation and metabolism
